A KEGG organism pathway
Organism: Leptospira biflexa serovar Patoc Patoc 1 (Ames) (Prokaryotes > Bacteria > Spirochaetota > Leptospira)
Genes are placed on KEGG's reference pathway by orthology. The organism may not use every step.

Reactions:
* 5-Aminopentanoate <=> 5-Oxopentanoate. 5-Aminopentanoate + 2-Oxoglutarate <=> 5-Oxopentanoate + L-Glutamate (R02274, EC 2.6.1.48). Catalysed by 4-aminobutyrate aminotransferase / (S)-3-amino-2-methylpropionate transaminase / 5-aminovalerate transaminase: LBF_2574.
* 5-Oxopentanoate <=> Glutarate. 5-Oxopentanoate + NAD+ + H2O <=> Glutarate + NADH + H+ (R02401, EC 1.2.1.20). Catalysed by succinate-semialdehyde dehydrogenase / glutarate-semialdehyde dehydrogenase: LBF_2573.
* Acetoacetyl-CoA => Acetyl-CoA. 2 Acetyl-CoA <=> CoA + Acetoacetyl-CoA (R00238, EC 2.3.1.9). Catalysed by acetyl-CoA C-acetyltransferase: paaJ-5 (LBF_0577), paaJ-2 (LBF_3287).
* [Dihydrolipoyllysine-residue succinyltransferase] S-glutaryldihydrolipoyllysine => Glutaryl-CoA. Glutaryl-CoA + Enzyme N6-(dihydrolipoyl)lysine <=> CoA + [Dihydrolipoyllysine-residue succinyltransferase] S-glutaryldihydrolipoyllysine (R02571, EC 2.3.1.61). Catalysed by 2-oxoglutarate dehydrogenase E2 component (dihydrolipoamide succinyltransferase): aceF (LBF_1024).
* Enzyme N6-(dihydrolipoyl)lysine => Enzyme N6-(lipoyl)lysine. Enzyme N6-(dihydrolipoyl)lysine + NAD+ <=> Enzyme N6-(lipoyl)lysine + NADH + H+ (R07618, EC 1.8.1.4). Catalysed by dihydrolipoyl dehydrogenase: lpdA-1 (LBF_1023), lpdA-2 (LBF_2820).
* L-Lysine <=> (3S)-3,6-Diaminohexanoate (R00461, EC 5.4.3.2). Catalysed by lysine 2,3-aminomutase: kamA (LBF_1744), kamA (LBF_4195).
* 4-Trimethylammoniobutanal => 4-Trimethylammoniobutanoate. 4-Trimethylammoniobutanal + NAD+ + H2O <=> 4-Trimethylammoniobutanoate + NADH + H+ (R03283, EC 1.2.1.3). Catalysed by aldehyde dehydrogenase (NAD+): LBF_2843.

Compounds on the reference map, across all species:
Acetyl-CoA; 2-Oxoglutarate; Glycine; Succinate; L-Lysine; Thiamin diphosphate; Butanoyl-CoA; Acetoacetate; 2-Oxoadipate; Acetoacetyl-CoA; L-Pipecolate; 5-Aminopentanoate; N6-(L-1,3-Dicarboxypropyl)-L-lysine; (S)-2,3,4,5-Tetrahydropyridine-2-carboxylate; Carnitine; Glutarate; Glutaryl-CoA; D-Lysine; Crotonoyl-CoA; L-2-Aminoadipate; 5-Aminopentanamide; (R)-2-Hydroxyglutarate; (3S)-3,6-Diaminohexanoate; (S)-3-Hydroxybutanoyl-CoA; 4-Trimethylammoniobutanal; 4-Trimethylammoniobutanoate; (3S,5S)-3,5-Diaminohexanoate; Procollagen 5-hydroxy-L-lysine; (3S)-3-Hydroxy-N6,N6,N6-trimethyl-L-lysine; Cadaverine; Protein lysine; N6-Acetyl-L-lysine; 5-Acetamidopentanoate; (S)-2-Hydroxyglutarate; 6-Amino-2-oxohexanoate; 5-Oxopentanoate; 5-Phosphooxy-L-lysine; (S)-5-Amino-3-oxohexanoic acid; N6,N6,N6-Trimethyl-L-lysine; D-Lysopine; L-2-Aminoadipate 6-semialdehyde; Delta1-Piperideine-2-carboxylate; 5-(D-Galactosyloxy)-L-lysine-procollagen; (2R,5S)-2,5-Diaminohexanoate; L-3-Aminobutyryl-CoA; Protein N6-methyl-L-lysine; Protein N6,N6-dimethyl-L-lysine; Protein N6,N6,N6-trimethyl-L-lysine; 6-Acetamido-2-oxohexanoate; 2-Amino-5-oxohexanoate; [Dihydrolipoyllysine-residue succinyltransferase] S-glutaryldihydrolipoyllysine; 5-Aminopentanal; Enzyme N6-(lipoyl)lysine; Enzyme N6-(dihydrolipoyl)lysine; L-Hydroxylysine; 4-Carboxy-1-hydroxybutyryl-ThPP

This pathway is Lysine degradation - Leptospira biflexa serovar Patoc Patoc 1 (Ames).
KEGG pathway lbf00310
Class: Metabolism > Amino acid metabolism

Related pathways:
* Citrate cycle (TCA cycle); Lysine biosynthesis; Penicillin and cephalosporin biosynthesis; Biotin metabolism
